Roseibacterium-elongatum (paromita98/RECONSTRUCTION-OF-GENOME-SCALE-METABOLIC-MODEL): lipid IVA biosynthesis (Vibrio cholerae serogroup O1 El Tor)
Organism: Roseicyclus elongatus
6 reactions and 3 genes.

- UDP-N-acetylglucosamine + HMA -> UDP-3-O-(beta-hydroxymyristoyl)-N-acetylglucosamine + ACP in the cytosol. (R)-3-Hydroxytetradecanoly-[acyl-carrier-protein]:UDP-N-acetyl-glucosamine 3-O-(3-hydroxytetradecanoyl)transferase (EC 2.3.1.129), encoded by NZ_CP004372_1_2600964_2601746.
- H2O + UDP-3-O-(beta-hydroxymyristoyl)-N-acetylglucosamine <-> Acetate + UDP-3-O-(beta-hydroxymyristoyl)-D-glucosamine in the cytosol. UDP-3-O-[(3R)-3-hydroxymyristoyl]-N-acetylglucosamine amidohydrolase (EC 3.5.1.108), encoded by NZ_CP004372_1_3288502_3287651.
- UDP-3-O-(beta-hydroxymyristoyl)-D-glucosamine + HMA -> H+ + UDP-2,3-bis(3-hydroxytetradecanoyl)glucosamine + ACP in the cytosol. (3R)-3-hydroxymyristoyl-[acyl-carrier protein]:UDP-3-O-[(3R)-3-hydroxymyristoyl]-alpha-D-glucosamine N-acetyltransferase (EC 2.3.1.191), no gene assigned.
- H2O + UDP-2,3-bis(3-hydroxytetradecanoyl)glucosamine -> 2 H+ + UMP + Lipid X in the cytosol. UDP-2,3-bis[(3R)-3-hydroxymyristoyl]-alpha-D-glucosamine 2,3-bis[(3R)-3-hydroxymyristoyl]-beta-D-glucosaminyl 1-phosphate phosphohydrolase (EC 3.6.1.54), no gene assigned.
- UDP-2,3-bis(3-hydroxytetradecanoyl)glucosamine + Lipid X <-> UDP + Lipid A disaccharide in the cytosol. UDP-2,3-bis(3-hydroxytetradecanoyl)glucosamine:2,3-bis-(3-hydroxytetradecanoyl)-alpha-D-glucosaminyl-1-phosphate 2,3-bis(3-hydroxytetradecanoyl)-glucosaminyltransferase (EC 2.4.1.182), no gene assigned.
- ATP + Lipid A disaccharide -> H+ + ADP + Lipid IV(A) in the cytosol. ATP:2,3,2',3'-tetrakis(3-hydroxytetradecanoyl)-D-glucosaminyl-beta-D-1,6-glucosaminyl-alpha-phosphate 4-O'-phosphotransferase (EC 2.7.1.130), encoded by NZ_CP004372_1_840692_841669.